One subsystem of GCF_022693425.1 (pascalaldo/bigg_models_data), a genome-scale metabolic model of an organism or community that the file does not name: 9 reactions and 9 genes.
The model file names no subsystems; reactions are grouped by the subsystem or pathway that their identifiers have in BiGG, VMH, KEGG or MetaCyc, so a group may be only a fragment of its pathway.

1. 6-phospho-beta-galactosidase
   H2O + Lactose-6-phosphate <=> D-Galactose 6-phosphate + Beta-D-Glucose  (cytosol)
   Genes: CLOINNGCF_022693425_04975

2. Alpha-D-Glucose 1-epimerase
   D-Glucose <=> Beta-D-Glucose  (cytosol)

3. Arbutin 6-phosphate glucohydrolase
   Arbutin 6-phosphate + H2O => Beta D glucose 6 phosphate + Hydroquinone  (cytosol)
   Genes: CLOINNGCF_022693425_13500

4. Arabino-3-hexulose-6-P Isomerase
   D-Fructose 6-phosphate => Arabino-3-hexulose-6-P  (cytosol)
   Genes: CLOINNGCF_022693425_10560

5. Ribulose-5-P Synthetase
   Arabino-3-hexulose-6-P => Formaldehyde + D-Ribulose 5-phosphate  (cytosol)
   Genes: CLOINNGCF_022693425_07420

6. N-acetyl-D-mannosamine kinase
   N-Acetyl-D-mannosamine + ATP => N-Acetyl-D-mannosamine 6-phosphate + ADP + H+  (cytosol)
   Genes: CLOINNGCF_022693425_17360

7. Aldose 1-epimerase, EC 5.1.3.3
   Alpha D-glucose <=> D-Glucose  (cytosol)
   Genes: CLOINNGCF_022693425_09200

8. Phosphoglycolate phosphatase
   2-Phosphoglycolate + H2O => Glycolate + Phosphate  (cytosol)
   Genes: CLOINNGCF_022693425_03670 or CLOINNGCF_022693425_17150

9. Ribokinase reversible
   ATP + D-Ribose => ADP + Alpha-D-Ribose 5-phosphate + H+  (cytosol)
   Genes: CLOINNGCF_022693425_08125

Genes: CLOINNGCF_022693425_04975, CLOINNGCF_022693425_13500, CLOINNGCF_022693425_10560, CLOINNGCF_022693425_17360, CLOINNGCF_022693425_09200, CLOINNGCF_022693425_03670, CLOINNGCF_022693425_17150, CLOINNGCF_022693425_08125, CLOINNGCF_022693425_07420

Subsystem: Carbohydrate Metabolism